Propanoate metabolism in Listeria monocytogenes
Subsystem of Listeria_monocytogenes_SLCC_2378 (opencobra/cobratoolbox), a genome-scale metabolic model of Listeria monocytogenes. It holds 5 reactions and 9 genes.

1. S Propane 1 2 diol dehydratase
   (S)-propane-1,2-diol → H2O + Propanal  (cytosol)
   Genes: 879088.6.peg.1167 or 879088.6.peg.1165 or 879088.6.peg.1166

2. Acetoacetyl Coenzyme A:Acetate Coa-Transferase, EC 6.2.1.16
   acetoacetate + ATP + CoA → Acetoacetyl-CoA + AMP + Diphosphate  (cytosol)
   Genes: 879088.6.peg.376

3. 2-Oxobutanoate formate lyase, EC 2.3.1, 2.3.1.54
   2-Oxobutanoate + CoA → Formate + Propanoyl-CoA  (cytosol)
   Genes: 879088.6.peg.1427 or 879088.6.peg.1942

4. Phosphate acetyltransferase, EC 2.3.1.222, 2.3.1.8
   phosphate + Propanoyl-CoA → CoA + Propanoyl phosphate  (cytosol)
   Genes: 879088.6.peg.2132

5. Propionate kinase, EC 2.7.2.15
   ADP + Propanoyl phosphate ⇌ ATP + propionate  (cytosol)
   Genes: 879088.6.peg.1181 or 879088.6.peg.1603

Genes: 879088.6.peg.1167, 879088.6.peg.1165, 879088.6.peg.1166, 879088.6.peg.376, 879088.6.peg.1427, 879088.6.peg.1942, 879088.6.peg.1181, 879088.6.peg.1603, 879088.6.peg.2132